cis-vaccenate biosynthesis in an organism that the file does not name
Subsystem of Halo_GEM_v1.2 (Halo-GEM), a genome-scale metabolic model of an organism that the file does not name. It holds 5 reactions and 5 genes.

- Malonyl-[acyl-carrier protein] + H+ + O-(S-9Z-hexadecenoylpantetheine-4'-phosphoryl)-L-serine residue => 3-oxo-cis-vaccenoyl-ACPs + Acyl carrier protein + CO2 in the cytosol. 3-oxo-cis-vaccenoyl-[acp] synthase (EC 2.3.1.179), encoded by TD01GL002265.
- 3-oxo-cis-vaccenoyl-ACPs + NADPH + H+ => NADP+ + (R)-3-hydroxy-cis-vacc-11-enoyl-[acp] in the cytosol. 3-oxo-cis-vaccenoyl-[acp] reductase (EC 1.1.1.100), encoded by TD01GL002267.
- (R)-3-hydroxy-cis-vacc-11-enoyl-[acp] => H2O + a ( 2-trans-11-cis)-octadeca-2,11-dienoyl-[acyl-carrier protein] in the cytosol. 3-hydroxy cis vaccenoyl-[acp] dehydratase (EC 4.2.1.59), encoded by TD01GL000534.
- NADH + H+ + a ( 2-trans-11-cis)-octadeca-2,11-dienoyl-[acyl-carrier protein] => Cis-vaccenoyl-ACPs + NAD+ in the cytosol. cis-vaccen-2-enoyl-[acp] reductase (EC 1.3.1.9), encoded by TD01GL002067.
- H2O + Cis-vaccenoyl-ACPs => Acyl carrier protein + cis-vaccenate + H+ in the cytosol. cis-vaccenoyl-[acp] thioesterase (EC 3.1.2.14), encoded by TD01GL002597.

Genes: TD01GL002067, TD01GL002597, TD01GL002265, TD01GL002267, TD01GL000534